# Inositol phosphate metabolism - Bifidobacterium animalis RH
KEGG pathway banm00562
Organism: Bifidobacterium animalis RH (Prokaryotes > Bacteria > Actinomycetota > Bifidobacterium)
Projected from a reference pathway through KEGG orthologs, so not all of it need apply to this organism.
Class: Metabolism > Carbohydrate metabolism

## Reactions
  1D-myo-Inositol 3-phosphate => myo-Inositol. 1D-myo-Inositol 3-phosphate + H2O <=> myo-Inositol + Orthophosphate (R01187, EC 3.1.3.25). Catalysed by myo-inositol-1(or 4)-monophosphatase: EN10_03255.
  Inositol 1-phosphate => myo-Inositol. Inositol 1-phosphate + H2O <=> myo-Inositol + Orthophosphate (R01185, EC 3.1.3.25). Catalysed by myo-inositol-1(or 4)-monophosphatase: EN10_03255.
  Glycerone phosphate => D-Glyceraldehyde 3-phosphate. D-Glyceraldehyde 3-phosphate <=> Glycerone phosphate (R01015, EC 5.3.1.1). Catalysed by triosephosphate isomerase (TIM): EN10_04310.
  1D-myo-Inositol 3-phosphate => 1-Phosphatidyl-1D-myo-inositol 3-phosphate. 1D-myo-Inositol 3-phosphate + CDP-diacylglycerol <=> 1-Phosphatidyl-1D-myo-inositol 3-phosphate + CMP (R13328, EC 2.7.8.-). Catalysed by phosphatidylinositol phosphate synthase: EN10_04185.
  myo-Inositol 4-phosphate => myo-Inositol. myo-Inositol 4-phosphate + H2O <=> myo-Inositol + Orthophosphate (R01186, EC 3.1.3.25). Catalysed by myo-inositol-1(or 4)-monophosphatase: EN10_03255.
  D-Glucose 6-phosphate <=> 1D-myo-Inositol 3-phosphate (R07324, EC 5.5.1.4). Catalysed by myo-inositol-1-phosphate synthase: EN10_01120.
